Cardiolipin Biosynthesis CL(16:1(11Z)/16:1(11Z)/16:1(9Z)/24:1(9Z)) (PW012657)

Organism: Saccharomyces cerevisiae S288C
Source: YMDB

Reactions of these enzymes among the pathway's metabolites
1. PA(16:1(11Z)/16:1(11Z)) + Hydrogen Ion + Cytidine triphosphate => Pyrophosphate + CDP-DG(16:1(11Z)/16:1(11Z)); enzyme: Phosphatidate cytidylyltransferase (CDS1), Phosphatidate cytidylyltransferase, mitochondrial (TAM41)
2. CDP-DG(16:1(11Z)/16:1(11Z)) + Glycerol 3-phosphate => PGP(16:1(11Z)/16:1(11Z)) + Hydrogen Ion + Cytidine monophosphate; enzyme: CDP-diacylglycerol--glycerol-3-phosphate 3-phosphatidyltransferase (PGS1)
3. PGP(16:1(11Z)/16:1(11Z)) + Water => Phosphate + PG(16:1(11Z)/16:1(11Z)); enzyme: Phosphatidylglycerophosphatase GEP4, mitochondrial (GEP4)
4. PG(16:1(11Z)/16:1(11Z)) + CDP-DG(16:1(9Z)/24:1(9Z)) => Cytidine monophosphate + Hydrogen Ion + CL(16:1(11Z)/16:1(11Z)/16:1(9Z)/24:1(9Z)); enzyme: Cardiolipin synthase (CRD1)
5. CL(16:1(11Z)/16:1(11Z)/16:1(9Z)/24:1(9Z)) => 1-MLCL(0:0/16:0/16:0/16:0); enzyme: Cld1p (N1P9W4)
6. 2-MLCL(16:0/16:0/16:0/0:0) => CL(16:1(11Z)/16:1(11Z)/16:1(9Z)/24:1(9Z)); enzyme: Taz1p (N1NWI7)

Proteins
Probable 1-acyl-sn-glycerol-3-phosphate acyltransferase (SLC1, YDL052C, P33333); Glycerol-3-phosphate O-acyltransferase 1 (GPT1, YBL011W, P32784); Glycerol-3-phosphate O-acyltransferase 2 (GPT2, YKR067W, P36148); Lysophospholipid acyltransferase (ALE1, YOR175C, Q08548); CDP-diacylglycerol--glycerol-3-phosphate 3-phosphatidyltransferase (PGS1, YCL004W, P25578); Phosphatidate cytidylyltransferase (CDS1, YBR029C, P38221); Cardiolipin synthase (CRD1, YDL142C, Q07560); Lipase 5 (TGL5, YOR081C, Q12043); Lipase 4 (TGL4, YKR089C, P36165); Phosphatidylglycerophosphatase GEP4, mitochondrial (GEP4, YHR100C, P38812); Taz1p (N1NWI7); Cld1p (N1P9W4); Mitochondrial distribution and morphology protein 35 (MDM35, YKL053C-A, O60200); Mitochondrial distribution and morphology protein 10 (MDM10, YAL010C, P18409); Maintenance of mitochondrial morphology protein 1 (MMM1, YLL006W, P41800); Mitochondrial distribution and morphology protein 34 (MDM34, YGL219C, P53083); Phosphatidate cytidylyltransferase, mitochondrial (TAM41, YGR046W, P53230); Protein UPS1, mitochondrial (UPS1, YLR193C, Q05776); Lysophosphatidic acid:oleoyl-CoA acyltransferase 1 (LOA1, YPR139C, Q06508); Mitochondrial distribution and morphology protein 12 (MDM12, YOL009C, Q92328)

Metabolites
Coenzyme A; Glycerol 3-phosphate; Pyrophosphate; LPA(16:0/0:0); Cytidine triphosphate; Palmityl-CoA; Dihydroxyacetone phosphate; Cytidine monophosphate; NADPH; NADP; hexadec-2-enoyl-CoA; palmitoyl-CoA; hydron; water; phosphate; PA(16:0/16:1(9Z)); CL(16:1(11Z)/16:1(11Z)/16:1(9Z)/24:1(9Z)); 1-MLCL(0:0/16:0/16:0/16:0); 2-MLCL(16:0/16:0/16:0/0:0); CDP-DG(16:1(11Z)/16:1(11Z)); CDP-DG(16:1(9Z)/24:1(9Z)); PA(16:1(11Z)/16:1(11Z)); PGP(16:1(11Z)/16:1(11Z)); PG(16:1(11Z)/16:1(11Z)); Glycerone phosphate